One subsystem of Path2Models BMID000000140772, a genome-scale metabolic model of Salmonella newport (strain SL254): 14 reactions and 25 genes.
The model assigns no subsystems; reactions are grouped by the KEGG pathway of their KEGG reaction, so a group may be only a fragment of its pathway. Arrows are two-way because the pipeline did not curate directions.

1. O3-acetyl-L-serine:hydrogen-sulfide 2-amino-2-carboxyethyltransferase, EC 2.5.1.47, 2.5.1.49, 2.5.1.65, 4.2.99.8
   acetate + L-cysteine zwitterion <-> O-acetyl-L-serine zwitterion + hydrogen sulfide  (intracellular)
   Genes: SNSL254_A0507 or SNSL254_A2623 or SNSL254_A2634 or MetaCyc_GH9O_512_MONOMER or MetaCyc_GH9O_524_MONOMER
   KEGG R00897

2. acetyl-CoA:L-serine O-acetyltransferase, EC 2.3.1.30
   CoA + O-acetyl-L-serine zwitterion <-> acetyl-CoA(4-) + L-serine  (intracellular)
   Genes: SNSL254_A3979 or MetaCyc_GH9O_4585_MONOMER
   KEGG R00586

3. O4-succinyl-L-homoserine:hydrogen sulfide S-(3-amino-3-carboxypropyl)transferase, EC 2.5.1.-, 2.5.1.48, 4.2.99.9
   O-succinyl-L-homoserinate(1-) + hydrogen sulfide <-> homocysteine zwitterion + succinate(2-)  (intracellular)
   Genes: SNSL254_A4431
   KEGG R01288

4. hydrogen-sulfide:NADP+ oxidoreductase, EC 1.8.1.2, 1.8.2.2
   3 H2O + 3 NADP(+) + hydrogen sulfide <-> 3 H(+) + 3 NADPH + HSO(3)(-)  (intracellular)
   Genes: SNSL254_A3158 or SNSL254_A3159 or MetaCyc_GH9O_3647_MONOMER or MetaCyc_GH9O_3648_MONOMER
   KEGG R00858

5. adenosine 3',5'-bisphosphate,sulfite:oxidized-thioredoxin oxidoreductase (3'-phosphoadenosine-5'-phosphosulfate -forming), EC 1.8.4.8
   H(+) + thioredoxin disulfide + adenosine 3',5'-bisphosphate + HSO(3)(-) <-> thioredoxin + 3'-phosphoadenosine-5'-phosphosulfate  (intracellular)
   Genes: SNSL254_A3157 or MetaCyc_GH9O_3646_MONOMER or MetaCyc_GH9O_3647_MONOMER or MetaCyc_GH9O_3648_MONOMER
   KEGG R02021

6. ATP:adenylylsulfate 3'-phosphotransferase, EC 2.7.1.25
   H(+) + 3'-phosphoadenosine-5'-phosphosulfate + ADP <-> adenosine 5'-phosphosulfate + ATP  (intracellular)
   Genes: SNSL254_A3139 or SNSL254_A4768 or MetaCyc_GH9O_3639_MONOMER
   KEGG R00509

7. ATP:sulfate adenylyltransferase, EC 2.7.7.4
   H(+) + ATP + sulfate <-> diphosphate(3-) + adenosine 5'-phosphosulfate  (intracellular)
   Genes: SNSL254_A3140 or SNSL254_A3141 or MetaCyc_GH9O_3640_MONOMER or MetaCyc_GH9O_3641_MONOMER
   KEGG R00529

8. 3'-Phospho-5'-adenylyl sulfate 3'-phosphohydrolase, EC 3.1.3.7
   H2O + 3'-phosphoadenosine-5'-phosphosulfate <-> adenosine 5'-phosphosulfate + phosphate  (intracellular)
   Genes: SNSL254_A4768 or SNSL254_A3139
   KEGG R00508

9. ADP:sulfate adenylyltransferase, EC 2.7.7.5
   H(+) + sulfate + ADP <-> adenosine 5'-phosphosulfate + phosphate  (intracellular)
   Genes: SNSL254_A3140 or SNSL254_A3141
   KEGG R00530

10. Adenylylsulfate sulfohydrolase, EC 3.6.2.1
   H2O + adenosine 5'-phosphosulfate <-> 2 H(+) + AMP + sulfate  (intracellular)
   Genes: SNSL254_A3140 or SNSL254_A3141
   KEGG R00531

11. Hydrogen-sulfide:ferredoxin oxidoreductase, EC 1.8.7.1
   8 H(+) + 3 reduced ferredoxin + HSO(3)(-) <-> 3 oxidized ferredoxin + 3 H2O + hydrogen sulfide  (intracellular)
   Genes: SNSL254_A3158 or SNSL254_A3159 or MetaCyc_GH9O_3647_MONOMER or MetaCyc_GH9O_3648_MONOMER
   KEGG R00859

12. hydrogen-sulfide:acceptor oxidoreductase, EC 1.8.99.1
   3 H2O + hydrogen sulfide + an oxidized electron acceptor <-> 6 H(+) + AH2 + HSO(3)(-)  (intracellular)
   Genes: SNSL254_A3158 or SNSL254_A3159 or MetaCyc_GH9O_380_MONOMER or MetaCyc_GH9O_3647_MONOMER or MetaCyc_GH9O_3648_MONOMER
   KEGG R00861

13. thiosulfate:cyanide sulfurtranserase, EC 2.8.1.1
   H(+) + hydrogen cyanide + trioxidosulfanidosulfate(1-) <-> H(+) + isothiocyanic acid + HSO(3)(-)  (intracellular)
   Genes: MetaCyc_GH9O_1569_MONOMER or MetaCyc_GH9O_4369_MONOMER
   KEGG R01931

14. Succinyl-CoA:L-homoserine O-succinyltransferase, EC 2.3.1.46
   CoA + O-succinyl-L-homoserinate(1-) <-> L-homoserine zwitterion + succinyl-CoA(5-)  (intracellular)
   Genes: SNSL254_A4518
   KEGG R01777

Genes: SNSL254_A3140, SNSL254_A3141, MetaCyc_GH9O_3640_MONOMER, MetaCyc_GH9O_3641_MONOMER, SNSL254_A3139, SNSL254_A4768, MetaCyc_GH9O_3639_MONOMER, SNSL254_A4431, SNSL254_A0507, SNSL254_A2623, SNSL254_A2634, MetaCyc_GH9O_512_MONOMER, MetaCyc_GH9O_524_MONOMER, SNSL254_A3979, MetaCyc_GH9O_4585_MONOMER, SNSL254_A4518, SNSL254_A3157, MetaCyc_GH9O_3646_MONOMER, MetaCyc_GH9O_3647_MONOMER, MetaCyc_GH9O_3648_MONOMER, SNSL254_A3158, SNSL254_A3159, MetaCyc_GH9O_380_MONOMER, MetaCyc_GH9O_1569_MONOMER, MetaCyc_GH9O_4369_MONOMER

Subsystem: Sulfur metabolism